One subsystem of Gut microbiome atlas model msp_0194, a genome-scale metabolic model of [Clostridium] sp. 42 12 & CAG:75 (metagenomic species pangenome msp_0194): 5 reactions.
The model file names no subsystems; reactions are grouped by the subsystem or pathway that their identifiers have in BiGG, VMH, KEGG or MetaCyc, so a group may be only a fragment of its pathway.

1. S-Formylglutathione hydrolase, EC 3.1.2.12
   H2O + S-Formylglutathione => GSH + Formate + H+  (cytosol)

2. rxn07849, EC 1.2.99.5
   H2O + Formylmethanofuran <=> Formate + Methanofuran  (cytosol)

3. ATP:D-fructose-6-phosphate 1-phosphotransferase, EC 2.7.1.11
   ATP + D-fructose-6-phosphate => ADP + D-fructose-1,6-bisphosphate  (cytosol)

4. D-Fructose-1,6-bisphosphate 1-phosphohydrolase, EC 3.1.3.11
   H2O + D-fructose-1,6-bisphosphate => Phosphate + H+ + D-fructose-6-phosphate  (cytosol)

5. D-Fructose-1,6-bisphosphate D-glyceraldehyde-3-phosphate-lyase, EC 4.1.2.13
   D-fructose-1,6-bisphosphate <=> Glycerone-phosphate + Glyceraldehyde3-phosphate  (cytosol)

Subsystem: Methane metabolism